One subsystem of iEco1339_MG1655 (laurashub/BMI206IndividualProject), a genome-scale metabolic model of Escherichia coli str. K-12 substr. MG1655: 134 reactions and 53 genes.

1. 3-oxoacyl-[acyl-carrier-protein] reductase (n-C4:0), EC 1.1.1.100
   Acetoacetyl-ACP + H+ + NADPH <-> (3R)-3-Hydroxyacyl-[acyl-carrier protein] + NADP+  (cytosol)
   Genes: fabG

2. 3-hydroxyacyl-[acyl-carrier-protein] dehydratase (n-C4:0), EC 4.2.1.58
   (3R)-3-Hydroxyacyl-[acyl-carrier protein] -> But-2-enoyl-[acyl-carrier protein] + H2O  (cytosol)
   Genes: (fabA) or (fabZ)

3. enoyl-[acyl-carrier-protein] reductase (NADH) (n-C4:0), EC 1.3.1.9
   But-2-enoyl-[acyl-carrier protein] + H+ + NADH -> Butyryl-ACP (n-C4:0ACP) + NAD+  (cytosol)
   Genes: fabI

4. 3-oxoacyl-[acyl-carrier-protein] synthase (n-C6:0), EC 2.3.1.41
   Butyryl-ACP (n-C4:0ACP) + H+ + Malonyl-(acyl-carrier protein) -> 3-Oxohexanoyl-[acyl-carrier protein] + acyl carrier protein + CO2  (cytosol)
   Genes: (fabB) or (fabF)

5. 3-oxoacyl-[acyl-carrier-protein] reductase (n-C6:0), EC 1.1.1.100
   3-Oxohexanoyl-[acyl-carrier protein] + H+ + NADPH <-> (R)-3-Hydroxyhexanoyl-[acyl-carrier protein] + NADP+  (cytosol)
   Genes: fabG

6. 3-hydroxyacyl-[acyl-carrier-protein] dehydratase (n-C6:0), EC 4.2.1.58
   (R)-3-Hydroxyhexanoyl-[acyl-carrier protein] -> H2O + trans-Hex-2-enoyl-[acyl-carrier protein]  (cytosol)
   Genes: (fabA) or (fabZ)

7. enoyl-[acyl-carrier-protein] reductase (NADH) (n-C6:0), EC 1.3.1.9
   H+ + NADH + trans-Hex-2-enoyl-[acyl-carrier protein] -> Hexanoyl-ACP (n-C6:0ACP) + NAD+  (cytosol)
   Genes: fabI

8. 3-oxoacyl-[acyl-carrier-protein] synthase (n-C8:0), EC 2.3.1.41
   H+ + Hexanoyl-ACP (n-C6:0ACP) + Malonyl-(acyl-carrier protein) -> 3-Oxooctanoyl-[acyl-carrier protein] + acyl carrier protein + CO2  (cytosol)
   Genes: (fabB) or (fabF)

9. 3-oxoacyl-[acyl-carrier-protein] reductase (n-C8:0), EC 1.1.1.100
   3-Oxooctanoyl-[acyl-carrier protein] + H+ + NADPH <-> (R)-3-Hydroxyoctanoyl-[acyl-carrier protein] + NADP+  (cytosol)
   Genes: fabG

10. 3-hydroxyacyl-[acyl-carrier-protein] dehydratase (n-C8:0), EC 4.2.1.58
   (R)-3-Hydroxyoctanoyl-[acyl-carrier protein] -> H2O + trans-Oct-2-enoyl-[acyl-carrier protein]  (cytosol)
   Genes: (fabA) or (fabZ)

11. enoyl-[acyl-carrier-protein] reductase (NADH) (n-C8:0), EC 1.3.1.9
   H+ + NADH + trans-Oct-2-enoyl-[acyl-carrier protein] -> NAD+ + Octanoyl-ACP (n-C8:0ACP)  (cytosol)
   Genes: fabI

12. 3-oxoacyl-[acyl-carrier-protein] synthase (n-C10:0), EC 2.3.1.41
   H+ + Malonyl-(acyl-carrier protein) + Octanoyl-ACP (n-C8:0ACP) -> 3-Oxodecanoyl-[acyl-carrier protein] + acyl carrier protein + CO2  (cytosol)
   Genes: (fabB) or (fabF)

13. 3-oxoacyl-[acyl-carrier-protein] reductase (n-C10:0), EC 1.1.1.100
   3-Oxodecanoyl-[acyl-carrier protein] + H+ + NADPH <-> (R)-3-Hydroxydecanoyl-[acyl-carrier protein] + NADP+  (cytosol)
   Genes: fabG

14. 3-hydroxyacyl-[acyl-carrier-protein] dehydratase (n-C10:0), EC 4.2.1.60
   (R)-3-Hydroxydecanoyl-[acyl-carrier protein] -> H2O + trans-Dec-2-enoyl-[acyl-carrier protein]  (cytosol)
   Genes: (fabA) or (fabZ)

15. enoyl-[acyl-carrier-protein] reductase (NADH) (n-C10:0), EC 1.3.1.9
   H+ + NADH + trans-Dec-2-enoyl-[acyl-carrier protein] -> Decanoyl-ACP (n-C10:0ACP) + NAD+  (cytosol)
   Genes: fabI

16. 3-oxoacyl-[acyl-carrier-protein] synthase (n-C12:0), EC 2.3.1.41
   Decanoyl-ACP (n-C10:0ACP) + H+ + Malonyl-(acyl-carrier protein) -> 3-Oxododecanoyl-[acyl-carrier protein] + acyl carrier protein + CO2  (cytosol)
   Genes: (fabB) or (fabF)

17. 3-oxoacyl-[acyl-carrier-protein] reductase (n-C12:0), EC 1.1.1.100
   3-Oxododecanoyl-[acyl-carrier protein] + H+ + NADPH <-> (R)-3-Hydroxydodecanoyl-[acyl-carrier protein] + NADP+  (cytosol)
   Genes: fabG

18. 3-hydroxyacyl-[acyl-carrier-protein] dehydratase (n-C12:0), EC 4.2.1.61
   (R)-3-Hydroxydodecanoyl-[acyl-carrier protein] -> H2O + trans-Dodec-2-enoyl-[acyl-carrier protein]  (cytosol)
   Genes: (fabA) or (fabZ)

19. enoyl-[acyl-carrier-protein] reductase (NADH) (n-C12:0), EC 1.3.1.9
   H+ + NADH + trans-Dodec-2-enoyl-[acyl-carrier protein] -> Dodecanoyl-ACP (n-C12:0ACP) + NAD+  (cytosol)
   Genes: fabI

20. 3-oxoacyl-[acyl-carrier-protein] synthase (n-C14:0), EC 2.3.1.41
   Dodecanoyl-ACP (n-C12:0ACP) + H+ + Malonyl-(acyl-carrier protein) -> 3-Oxotetradecanoyl-[acyl-carrier protein] + acyl carrier protein + CO2  (cytosol)
   Genes: (fabB) or (fabF)

21. 3-oxoacyl-[acyl-carrier-protein] reductase (n-C14:0), EC 1.1.1.100
   3-Oxotetradecanoyl-[acyl-carrier protein] + H+ + NADPH <-> (R)-3-Hydroxytetradecanoyl-[acyl-carrier protein] + NADP+  (cytosol)
   Genes: fabG

22. 3-hydroxyacyl-[acyl-carrier-protein] dehydratase (n-C14:0), EC 4.2.1.61
   (R)-3-Hydroxytetradecanoyl-[acyl-carrier protein] -> H2O + trans-Tetradec-2-enoyl-[acyl-carrier protein]  (cytosol)
   Genes: (fabA) or (fabZ)

23. enoyl-[acyl-carrier-protein] reductase (NADH) (n-C14:0), EC 1.3.1.9
   H+ + NADH + trans-Tetradec-2-enoyl-[acyl-carrier protein] -> Myristoyl-ACP (n-C14:0ACP) + NAD+  (cytosol)
   Genes: fabI

24. 3-oxoacyl-[acyl-carrier-protein] synthase (n-C16:0), EC 2.3.1.41
   H+ + Malonyl-(acyl-carrier protein) + Myristoyl-ACP (n-C14:0ACP) -> 3-Oxohexadecanoyl-[acyl-carrier protein] + acyl carrier protein + CO2  (cytosol)
   Genes: (fabB) or (fabF)

25. 3-oxoacyl-[acyl-carrier-protein] reductase (n-C16:0), EC 1.1.1.100
   3-Oxohexadecanoyl-[acyl-carrier protein] + H+ + NADPH <-> R-3-hydroxypalmitoyl-[acyl-carrier protein] + NADP+  (cytosol)
   Genes: fabG

26. 3-hydroxyacyl-[acyl-carrier-protein] dehydratase (n-C16:0), EC 4.2.1.61
   R-3-hydroxypalmitoyl-[acyl-carrier protein] -> H2O + trans-Hexadec-2-enoyl-[acyl-carrier protein]  (cytosol)
   Genes: (fabA) or (fabZ)

27. enoyl-[acyl-carrier-protein] reductase (NADH) (n-C16:0), EC 1.3.1.9
   H+ + NADH + trans-Hexadec-2-enoyl-[acyl-carrier protein] -> NAD+ + Palmitoyl-ACP (n-C16:0ACP)  (cytosol)
   Genes: fabI

28. 3-oxoacyl-[acyl-carrier-protein] synthase (n-C18:0), EC 2.3.1.41
   H+ + Malonyl-(acyl-carrier protein) + Palmitoyl-ACP (n-C16:0ACP) -> 3-Oxooctadecanoyl-[acyl-carrier protein] + acyl carrier protein + CO2  (cytosol)
   Genes: (fabF) or (fabB)

29. 3-oxoacyl-[acyl-carrier-protein] reductase (n-C18:0), EC 1.1.1.100
   3-Oxooctadecanoyl-[acyl-carrier protein] + H+ + NADPH <-> (R)-3-Hydroxyoctadecanoyl-[acyl-carrier protein] + NADP+  (cytosol)
   Genes: fabG

30. 3-hydroxyacyl-[acyl-carrier-protein] dehydratase (n-C18:0), EC 4.2.1.61
   (R)-3-Hydroxyoctadecanoyl-[acyl-carrier protein] -> H2O + trans-octadec-2-enoyl-[acyl-carrier protein]  (cytosol)
   Genes: (fabA) or (fabZ)

31. enoyl-[acyl-carrier-protein] reductase (NADH) (n-C18:0), EC 1.3.1.9
   H+ + NADH + trans-octadec-2-enoyl-[acyl-carrier protein] -> NAD+ + Octadecanoyl-ACP (n-C18:0ACP)  (cytosol)
   Genes: fabI

32. enoyl-[acyl-carrier-protein] reductase (NADPH) (n-C18:0), EC 1.3.1.10
   H+ + NADPH + trans-octadec-2-enoyl-[acyl-carrier protein] -> NADP+ + Octadecanoyl-ACP (n-C18:0ACP)  (cytosol)
   Genes: fabI

33. acyl-[acyl-carrier-protein] synthetase (n-C14:0), EC 6.2.1.20
   acyl carrier protein + ATP + tetradecanoate (n-C14:0) -> AMP + Myristoyl-ACP (n-C14:0ACP) + Diphosphate  (cytosol)
   Genes: acpP and aas

34. fatty-acyl-ACP hydrolase, EC 3.1.2.14
   H2O + Myristoyl-ACP (n-C14:0ACP) -> acyl carrier protein + H+ + tetradecanoate (n-C14:0)  (cytosol)
   Genes: acpH

35. acyl-[acyl-carrier-protein] synthetase  (n-C14:1), EC 6.2.1.20
   acyl carrier protein + ATP + tetradecenoate (n-C14:1) -> AMP + Diphosphate + cis-tetradec-7-enoyl-[acyl-carrier protein] (n-C14:1)  (cytosol)
   Genes: acpP and aas

36. 3-oxoacyl-[acyl-carrier-protein] synthase (n-C16:1), EC 2.3.1.41
   H+ + Malonyl-(acyl-carrier protein) + cis-tetradec-7-enoyl-[acyl-carrier protein] (n-C14:1) -> 3-oxo-cis-palm-9-eoyl-[acyl-carrier protein] + acyl carrier protein + CO2  (cytosol)
   Genes: fabB

37. 3-oxoacyl-[acyl-carrier-protein] reductase (n-C16:1), EC 1.1.1.100
   3-oxo-cis-palm-9-eoyl-[acyl-carrier protein] + H+ + NADPH -> (R)-3-hydroxy-cis-palm-9-eoyl-[acyl-carrier protein] + NADP+  (cytosol)
   Genes: fabG

38. 3-hydroxyacyl-[acyl-carrier-protein] dehydratase (n-C16:1), EC 4.2.1.61
   (R)-3-hydroxy-cis-palm-9-eoyl-[acyl-carrier protein] -> H2O + trans-3-cis-9-palmitoleoyl-[acyl-carrier protein]  (cytosol)
   Genes: (fabA) or (fabZ)

39. enoyl-[acyl-carrier-protein] reductase (NADH) (n-C16:1), EC 1.3.1.9
   H+ + NADH + trans-3-cis-9-palmitoleoyl-[acyl-carrier protein] -> cis-hexadec-9-enoyl-[acyl-carrier protein] (n-C16:1) + NAD+  (cytosol)
   Genes: fabI

40. 3-oxoacyl-[acyl-carrier-protein] synthase (n-C18:1), EC 2.3.1.41
   H+ + cis-hexadec-9-enoyl-[acyl-carrier protein] (n-C16:1) + Malonyl-(acyl-carrier protein) -> 3-oxo-cis-vacc-11-enoyl-[acyl-carrier protein] + acyl carrier protein + CO2  (cytosol)
   Genes: fabF

41. 3-oxoacyl-[acyl-carrier-protein] reductase (n-C18:1), EC 1.1.1.100
   3-oxo-cis-vacc-11-enoyl-[acyl-carrier protein] + H+ + NADPH -> (R)-3-hydroxy-cis-vacc-11-enoyl-[acyl-carrier protein] + NADP+  (cytosol)
   Genes: fabG

42. 3-hydroxyacyl-[acyl-carrier-protein] dehydratase (n-C18:1), EC 4.2.1.61
   (R)-3-hydroxy-cis-vacc-11-enoyl-[acyl-carrier protein] -> H2O + trans-3-cis-11-vacceoyl-[acyl-carrier protein]  (cytosol)
   Genes: (fabZ) or (fabA)

43. enoyl-[acyl-carrier-protein] reductase (NADH) (n-C18:1), EC 1.3.1.9
   H+ + NADH + trans-3-cis-11-vacceoyl-[acyl-carrier protein] -> NAD+ + cis-octadec-11-enoyl-(acyl-carrier protein) (n-C18:1)  (cytosol)
   Genes: fabI

44. enoyl-[acyl-carrier-protein] reductase (NADPH) (n-C18:1), EC 1.3.1.10
   H+ + NADPH + trans-3-cis-11-vacceoyl-[acyl-carrier protein] -> NADP+ + cis-octadec-11-enoyl-(acyl-carrier protein) (n-C18:1)  (cytosol)
   Genes: fabI

45. acyl-[acyl-carrier-protein] synthetase  (n-C16:0), EC 6.2.1.20
   acyl carrier protein + ATP + Hexadecanoate (n-C16:0) -> AMP + Palmitoyl-ACP (n-C16:0ACP) + Diphosphate  (cytosol)
   Genes: acpP and aas

46. fatty-acyl-ACP hydrolase, EC 3.1.2.14
   H2O + Palmitoyl-ACP (n-C16:0ACP) -> acyl carrier protein + H+ + Hexadecanoate (n-C16:0)  (cytosol)
   Genes: acpH

47. acyl-[acyl-carrier-protein] synthetase  (n-C16:1), EC 6.2.1.20
   acyl carrier protein + ATP + Hexadecenoate (n-C16:1) -> AMP + cis-hexadec-9-enoyl-[acyl-carrier protein] (n-C16:1) + Diphosphate  (cytosol)
   Genes: acpP and aas

48. fatty-acyl-ACP hydrolase, EC 3.1.2.14
   H2O + cis-hexadec-9-enoyl-[acyl-carrier protein] (n-C16:1) -> acyl carrier protein + H+ + Hexadecenoate (n-C16:1)  (cytosol)
   Genes: acpH

49. acyl-[acyl-carrier-protein] synthetase  (n-C18:1), EC 6.2.1.20
   acyl carrier protein + ATP + octadecenoate (n-C18:1) -> AMP + cis-octadec-11-enoyl-(acyl-carrier protein) (n-C18:1) + Diphosphate  (cytosol)
   Genes: acpP and aas

50. acyl-[acyl-carrier-protein] synthetase  (n-C18:0), EC 6.2.1.20
   acyl carrier protein + ATP + octadecanoate (n-C18:0) -> AMP + Octadecanoyl-ACP (n-C18:0ACP) + Diphosphate  (cytosol)
   Genes: acpP and aas

51. acyl-[acyl-carrier-protein] synthetase  (n-C12:0), EC 6.2.1.20
   acyl carrier protein + ATP + Dodecanoate (n-C12:0) -> AMP + Dodecanoyl-ACP (n-C12:0ACP) + Diphosphate  (cytosol)
   Genes: acpP and aas

52. fatty-acyl-ACP hydrolase, EC 3.1.2.14
   Dodecanoyl-ACP (n-C12:0ACP) + H2O -> acyl carrier protein + Dodecanoate (n-C12:0) + H+  (cytosol)
   Genes: acpH

53. acyl-[acyl-carrier-protein] synthetase  (n-C10:0), EC 6.2.1.20
   acyl carrier protein + ATP + Decanoate (n-C10:0) -> AMP + Decanoyl-ACP (n-C10:0ACP) + Diphosphate  (cytosol)
   Genes: acpP and aas

54. fatty-acyl-ACP hydrolase, EC 3.1.2.14
   Decanoyl-ACP (n-C10:0ACP) + H2O -> acyl carrier protein + Decanoate (n-C10:0) + H+  (cytosol)
   Genes: acpH

55. acyl-[acyl-carrier-protein] synthetase  (n-C8:0), EC 6.2.1.20
   acyl carrier protein + ATP + octanoate (n-C8:0) -> AMP + Octanoyl-ACP (n-C8:0ACP) + Diphosphate  (cytosol)
   Genes: acpP and aas

56. fatty-acyl-ACP hydrolase, EC 3.1.2.14
   H2O + Octanoyl-ACP (n-C8:0ACP) -> acyl carrier protein + H+ + octanoate (n-C8:0)  (cytosol)
   Genes: acpH

57. enoyl-[acyl-carrier-protein] reductase (NADPH) (n-C16:1), EC 1.3.1.10
   H+ + NADPH + trans-3-cis-9-palmitoleoyl-[acyl-carrier protein] -> cis-hexadec-9-enoyl-[acyl-carrier protein] (n-C16:1) + NADP+  (cytosol)
   Genes: fabI

58. fatty-acyl-ACP hydrolase, EC 3.1.2.14
   H2O + cis-tetradec-7-enoyl-[acyl-carrier protein] (n-C14:1) -> acyl carrier protein + H+ + tetradecenoate (n-C14:1)  (cytosol)
   Genes: acpH

59. enoyl-[acyl-carrier-protein] reductase (NADPH) (n-C16:0), EC 1.3.1.10
   H+ + NADPH + trans-Hexadec-2-enoyl-[acyl-carrier protein] -> NADP+ + Palmitoyl-ACP (n-C16:0ACP)  (cytosol)
   Genes: fabI

60. enoyl-[acyl-carrier-protein] reductase (NADPH) (n-C14:0), EC 1.3.1.10
   H+ + NADPH + trans-Tetradec-2-enoyl-[acyl-carrier protein] -> Myristoyl-ACP (n-C14:0ACP) + NADP+  (cytosol)
   Genes: fabI

61. enoyl-[acyl-carrier-protein] reductase (NADPH) (n-C12:0), EC 1.3.1.10
   H+ + NADPH + trans-Dodec-2-enoyl-[acyl-carrier protein] -> Dodecanoyl-ACP (n-C12:0ACP) + NADP+  (cytosol)
   Genes: fabI

62. enoyl-[acyl-carrier-protein] reductase (NADPH) (n-C10:0), EC 1.3.1.10
   H+ + NADPH + trans-Dec-2-enoyl-[acyl-carrier protein] -> Decanoyl-ACP (n-C10:0ACP) + NADP+  (cytosol)
   Genes: fabI

63. trans-2-decenoyl-ACP isomerase
   trans-Dec-2-enoyl-[acyl-carrier protein] <-> cis-dec-3-enoyl-[acyl-carrier protein] (n-C10:1)  (cytosol)
   Genes: fabA

64. 3-oxoacyl-[acyl-carrier-protein] synthase (n-C12:1), EC 2.3.1.41
   cis-dec-3-enoyl-[acyl-carrier protein] (n-C10:1) + H+ + Malonyl-(acyl-carrier protein) -> 3-oxo-cis-dodec-5-enoyl-[acyl-carrier protein] + acyl carrier protein + CO2  (cytosol)
   Genes: fabB

65. 3-oxoacyl-[acyl-carrier-protein] reductase (n-C12:1), EC 1.1.1.100
   3-oxo-cis-dodec-5-enoyl-[acyl-carrier protein] + H+ + NADPH -> (R)-3-hydroxy-cis-dodec-5-enoyl-[acyl-carrier protein] + NADP+  (cytosol)
   Genes: fabG

66. 3-hydroxyacyl-[acyl-carrier-protein] dehydratase (n-C12:1), EC 4.2.1.61
   (R)-3-hydroxy-cis-dodec-5-enoyl-[acyl-carrier protein] -> H2O + trans-3-cis-5-dodecenoyl-[acyl-carrier protein]  (cytosol)
   Genes: (fabA) or (fabZ)

67. enoyl-[acyl-carrier-protein] reductase (NADH) (n-C12:1), EC 1.3.1.9
   H+ + NADH + trans-3-cis-5-dodecenoyl-[acyl-carrier protein] -> cis-dodec-5-enoyl-[acyl-carrier protein] (n-C12:1) + NAD+  (cytosol)
   Genes: fabI

68. 3-oxoacyl-[acyl-carrier-protein] synthase (n-C14:1), EC 2.3.1.41
   cis-dodec-5-enoyl-[acyl-carrier protein] (n-C12:1) + H+ + Malonyl-(acyl-carrier protein) -> 3-oxo-cis-myristol-7-eoyl-[acyl-carrier protein] + acyl carrier protein + CO2  (cytosol)
   Genes: fabB

69. 3-oxoacyl-[acyl-carrier-protein] reductase (n-C14:1), EC 1.1.1.100
   3-oxo-cis-myristol-7-eoyl-[acyl-carrier protein] + H+ + NADPH -> (R)-3-hydroxy-cis-myristol-7-eoyl-[acyl-carrier protein] + NADP+  (cytosol)
   Genes: fabG

70. 3-hydroxyacyl-[acyl-carrier-protein] dehydratase (n-C14:1), EC 4.2.1.61
   (R)-3-hydroxy-cis-myristol-7-eoyl-[acyl-carrier protein] -> H2O + trans-3-cis-7-myristoleoyl-[acyl-carrier protein]  (cytosol)
   Genes: (fabA) or (fabZ)

71. enoyl-[acyl-carrier-protein] reductase (NADH) (n-C14:1), EC 1.3.1.9
   H+ + NADH + trans-3-cis-7-myristoleoyl-[acyl-carrier protein] -> NAD+ + cis-tetradec-7-enoyl-[acyl-carrier protein] (n-C14:1)  (cytosol)
   Genes: fabI

72. enoyl-[acyl-carrier-protein] reductase (NADPH) (n-C14:1), EC 1.3.1.10
   H+ + NADPH + trans-3-cis-7-myristoleoyl-[acyl-carrier protein] -> NADP+ + cis-tetradec-7-enoyl-[acyl-carrier protein] (n-C14:1)  (cytosol)
   Genes: fabI

73. enoyl-[acyl-carrier-protein] reductase (NADPH) (n-C12:1), EC 1.3.1.10
   H+ + NADPH + trans-3-cis-5-dodecenoyl-[acyl-carrier protein] -> cis-dodec-5-enoyl-[acyl-carrier protein] (n-C12:1) + NADP+  (cytosol)
   Genes: fabI

74. enoyl-[acyl-carrier-protein] reductase (NADPH) (n-C8:0), EC 1.3.1.10
   H+ + NADPH + trans-Oct-2-enoyl-[acyl-carrier protein] -> NADP+ + Octanoyl-ACP (n-C8:0ACP)  (cytosol)
   Genes: fabI

75. enoyl-[acyl-carrier-protein] reductase (NADPH) (n-C6:0), EC 1.3.1.10
   H+ + NADPH + trans-Hex-2-enoyl-[acyl-carrier protein] -> Hexanoyl-ACP (n-C6:0ACP) + NADP+  (cytosol)
   Genes: fabI

76. enoyl-[acyl-carrier-protein] reductase (NADPH) (n-C4:0), EC 1.3.1.10
   But-2-enoyl-[acyl-carrier protein] + H+ + NADPH -> Butyryl-ACP (n-C4:0ACP) + NADP+  (cytosol)
   Genes: fabI

77. D-alanine-D-alanine ligase (reversible), EC 6.3.2.4
   2 D-Alanine + ATP <-> ADP + D-Alanyl-D-alanine + H+ + Phosphate  (cytosol)
   Genes: (ddlA) or (ddlB)

78. UDP-N-acetylmuramoyl-L-alanyl-D-glutamyl-meso-2,6-diaminopimeloyl-D-alanyl-D-alanine synthetase, EC 6.3.2.15
   D-Alanyl-D-alanine + ATP + UDP-N-acetylmuramoyl-L-alanyl-D-gamma-glutamyl-meso-2,6-diaminopimelate -> ADP + H+ + Phosphate + UDP-N-acetylmuramoyl-L-alanyl-D-glutamyl-meso-2,6-diaminopimeloyl-D-alanyl-D-alanine  (cytosol)
   Genes: murF

79. phospho-N-acetylmuramoyl-pentapeptide-transferase (meso-2,6-diaminopimelate), EC 2.7.8.13
   Undecaprenyl phosphate + UDP-N-acetylmuramoyl-L-alanyl-D-glutamyl-meso-2,6-diaminopimeloyl-D-alanyl-D-alanine -> Undecaprenyl-diphospho-N-acetylmuramoyl-L-alanyl-D-glutamyl-meso-2,6-diaminopimeloyl-D-alanyl-D-alanine + UMP  (cytosol)
   Genes: mraY

80. UDP-N-acetylglucosamine-N-acetylmuramyl-(pentapeptide)pyrophosphoryl-undecaprenol N-acetylglucosamine transferase
   UDP-N-acetyl-D-glucosamine + Undecaprenyl-diphospho-N-acetylmuramoyl-L-alanyl-D-glutamyl-meso-2,6-diaminopimeloyl-D-alanyl-D-alanine -> H+ + Undecaprenyl-diphospho-N-acetylmuramoyl-(N-acetylglucosamine)-L-ala-D-glu-meso-2,6-diaminopimeloyl-D-ala-D-ala + UDP  (cytosol)
   Genes: murG

81. Ethanolamine ammonia-lyase, EC 4.3.1.7
   Ethanolamine -> Acetaldehyde + Ammonium  (cytosol)
   Genes: eutC and eutB

82. fatty-acid-CoA ligase (decanoate transport via vectoral Co-A coupling), EC 6.2.1.3
   ATP [cytosol] + CoA [cytosol] + Decanoate (n-C10:0) [periplasm] + H+ [periplasm] -> AMP [cytosol] + Decanoyl-CoA (n-C10:0CoA) [cytosol] + H+ [cytosol] + Diphosphate [cytosol]
   Genes: (fadD) or (fadK)

83. fatty-acid-CoA thioesterase (decanoate)
   Decanoyl-CoA (n-C10:0CoA) + H2O -> CoA + Decanoate (n-C10:0) + H+  (cytosol)
   Genes: tesB

84. fatty-acid-CoA ligase (dodecanoate transport via vectoral Co-A coupling), EC 6.2.1.3
   ATP [cytosol] + CoA [cytosol] + Dodecanoate (n-C12:0) [periplasm] + H+ [periplasm] -> AMP [cytosol] + Dodecanoyl-CoA (n-C12:0CoA) [cytosol] + H+ [cytosol] + Diphosphate [cytosol]
   Genes: (fadK) or (fadD)

85. fatty-acid-CoA thioesterase (dodecanoate)
   Dodecanoyl-CoA (n-C12:0CoA) + H2O -> CoA + Dodecanoate (n-C12:0) + H+  (cytosol)
   Genes: tesB

86. fatty-acid-CoA ligase (tetradecanoate transport via vectoral Co-A coupling), EC 6.2.1.3
   ATP [cytosol] + CoA [cytosol] + H+ [periplasm] + tetradecanoate (n-C14:0) [periplasm] -> AMP [cytosol] + H+ [cytosol] + Diphosphate [cytosol] + Tetradecanoyl-CoA (n-C14:0CoA) [cytosol]
   Genes: (fadD) or (fadK)

87. fatty-acid-CoA thioesterase (tetradecanoate)
   H2O + Tetradecanoyl-CoA (n-C14:0CoA) -> CoA + H+ + tetradecanoate (n-C14:0)  (cytosol)
   Genes: tesB

88. fatty-acid-CoA ligase (tetradecenoate transport via vectoral Co-A coupling), EC 6.2.1.3
   ATP [cytosol] + CoA [cytosol] + H+ [periplasm] + tetradecenoate (n-C14:1) [periplasm] -> AMP [cytosol] + H+ [cytosol] + Diphosphate [cytosol] + Tetradecenoyl-CoA (n-C14:1CoA) [cytosol]
   Genes: (fadK) or (fadD)

89. fatty-acid-CoA thioesterase (tetradecenoate)
   H2O + Tetradecenoyl-CoA (n-C14:1CoA) -> CoA + H+ + tetradecenoate (n-C14:1)  (cytosol)
   Genes: tesB

90. fatty-acid-CoA ligase (hexadecanoate transport via vectoral Co-A coupling), EC 6.2.1.3
   ATP [cytosol] + CoA [cytosol] + H+ [periplasm] + Hexadecanoate (n-C16:0) [periplasm] -> AMP [cytosol] + H+ [cytosol] + Palmitoyl-CoA (n-C16:0CoA) [cytosol] + Diphosphate [cytosol]
   Genes: (fadK) or (fadD)

91. fatty-acid-CoA thioesterase (hexadecanoate)
   H2O + Palmitoyl-CoA (n-C16:0CoA) -> CoA + H+ + Hexadecanoate (n-C16:0)  (cytosol)
   Genes: tesB

92. fatty-acid-CoA ligase (hexadecenoate transport via vectoral Co-A coupling), EC 6.2.1.3
   ATP [cytosol] + CoA [cytosol] + H+ [periplasm] + Hexadecenoate (n-C16:1) [periplasm] -> AMP [cytosol] + H+ [cytosol] + Hexadecenoyl-CoA (n-C16:1CoA) [cytosol] + Diphosphate [cytosol]
   Genes: (fadD) or (fadK)

93. fatty-acid-CoA thioesterase (hexadecenoate)
   H2O + Hexadecenoyl-CoA (n-C16:1CoA) -> CoA + H+ + Hexadecenoate (n-C16:1)  (cytosol)
   Genes: tesB

94. fatty-acid-CoA ligase (octadecanoate transport via vectoral Co-A coupling), EC 6.2.1.3
   ATP [cytosol] + CoA [cytosol] + H+ [periplasm] + octadecanoate (n-C18:0) [periplasm] -> AMP [cytosol] + H+ [cytosol] + Diphosphate [cytosol] + Stearoyl-CoA (n-C18:0CoA) [cytosol]
   Genes: (fadD) or (fadK)

95. fatty-acid-CoA thioesterase (octadecanoate)
   H2O + Stearoyl-CoA (n-C18:0CoA) -> CoA + H+ + octadecanoate (n-C18:0)  (cytosol)
   Genes: tesB

96. fatty-acid-CoA ligase (octadecenoate transport via vectoral Co-A coupling), EC 6.2.1.3
   ATP [cytosol] + CoA [cytosol] + H+ [periplasm] + octadecenoate (n-C18:1) [periplasm] -> AMP [cytosol] + H+ [cytosol] + Octadecenoyl-CoA (n-C18:1CoA) [cytosol] + Diphosphate [cytosol]
   Genes: (fadD) or (fadK)

97. fatty-acid-CoA thioesterase (octadecenoate)
   H2O + Octadecenoyl-CoA (n-C18:1CoA) -> CoA + H+ + octadecenoate (n-C18:1)  (cytosol)
   Genes: tesB

98. fatty-acid-CoA ligase (hexanoate transport via vectoral Co-A coupling), EC 6.2.1.3
   ATP [cytosol] + CoA [cytosol] + H+ [periplasm] + Hexanoate (n-C6:0) [periplasm] -> AMP [cytosol] + H+ [cytosol] + Hexanoyl-CoA (n-C6:0CoA) [cytosol] + Diphosphate [cytosol]
   Genes: (fadD) or (fadK)

99. fatty-acid-CoA thioesterase (hexanoate)
   H2O + Hexanoyl-CoA (n-C6:0CoA) -> CoA + H+ + Hexanoate (n-C6:0)  (cytosol)
   Genes: tesB

100. fatty-acid-CoA ligase (octanoate transport via vectoral Co-A coupling), EC 6.2.1.3
   ATP [cytosol] + CoA [cytosol] + H+ [periplasm] + octanoate (n-C8:0) [periplasm] -> AMP [cytosol] + H+ [cytosol] + Octanoyl-CoA (n-C8:0CoA) [cytosol] + Diphosphate [cytosol]
   Genes: (fadD) or (fadK)

101. fatty-acid-CoA thioesterase (octanoate)
   H2O + Octanoyl-CoA (n-C8:0CoA) -> CoA + H+ + octanoate (n-C8:0)  (cytosol)
   Genes: tesB

102. glucosamine-1-phosphate N-acetyltransferase, EC 2.3.1.157
   Acetyl-CoA + D-Glucosamine 1-phosphate -> N-Acetyl-D-glucosamine 1-phosphate + CoA + H+  (cytosol)
   Genes: glmU

103. UDP-N-acetylglucosamine diphosphorylase, EC 2.7.7.23
   N-Acetyl-D-glucosamine 1-phosphate + H+ + UTP -> Diphosphate + UDP-N-acetyl-D-glucosamine  (cytosol)
   Genes: glmU

104. UDP-N-acetylglucosamine:undecaprenylphosphate N-acetylglucosamine -1-phosphate transferase
   UDP-N-acetyl-D-glucosamine + Undecaprenyl phosphate -> UMP + Undecaprenyl diphospho N-acetyl-glucosamine  (cytosol)
   Genes: wecA

105. UDP-N-acetyl-D-mannosaminuronic acid transferase
   UDP-N-acetyl-D-mannosaminouronate + Undecaprenyl diphospho N-acetyl-glucosamine -> H+ + UDP + Undecaprenyl-diphospho-N-acetylglucosamine-N-acetylmannosaminuronate  (cytosol)
   Genes: rffM

106. dTDP-N-4-acetamido-4,6-dideoxy-D-galactose transferase
   dTDP-4-acetamido-4,6-dideoxy-D-galactose + Undecaprenyl-diphospho-N-acetylglucosamine-N-acetylmannosaminuronate -> dTDP + H+ + Undecaprenyl-diphospho N-acetylglucosamine-N-acetylmannosaminuronate-N-acetamido-4,6-dideoxy-D-galactose  (cytosol)
   Genes: wecF

107. UDP-N-acetylglucosamine 2-epimerase, EC 5.1.3.14
   UDP-N-acetyl-D-glucosamine <-> UDP-N-acetyl-D-mannosamine  (cytosol)
   Genes: wecB

108. UDP-N-acetyl-D-mannosamine oxidoreductase
   H2O + 2 NAD+ + UDP-N-acetyl-D-mannosamine -> 3 H+ + 2 NADH + UDP-N-acetyl-D-mannosaminouronate  (cytosol)
   Genes: wecC

109. UDP-N-acetylglucosamine 1-carboxyvinyltransferase, EC 2.5.1.7
   Phosphoenolpyruvate + UDP-N-acetyl-D-glucosamine -> Phosphate + UDP-N-acetyl-3-O-(1-carboxyvinyl)-D-glucosamine  (cytosol)
   Genes: murA

110. UDP-N-acetylenolpyruvoylglucosamine reductase, EC 1.1.1.158
   H+ + NADPH + UDP-N-acetyl-3-O-(1-carboxyvinyl)-D-glucosamine -> NADP+ + UDP-N-acetylmuramate  (cytosol)
   Genes: murB

111. UDP-N-acetylmuramoyl-L-alanine synthetase, EC 6.3.2.8
   L-Alanine + ATP + UDP-N-acetylmuramate -> ADP + H+ + Phosphate + UDP-N-acetylmuramoyl-L-alanine  (cytosol)
   Genes: murC

112. UDP-N-acetylmuramoyl-L-alanyl-D-glutamate synthetase, EC 6.3.2.9
   ATP + D-Glutamate + UDP-N-acetylmuramoyl-L-alanine -> ADP + H+ + Phosphate + UDP-N-acetylmuramoyl-L-alanyl-D-glutamate  (cytosol)
   Genes: murD

113. UDP-N-acetylmuramoyl-L-alanyl-D-glutamyl-meso-2,6-diaminopimelate synthetase, EC 6.3.2.13
   meso-2,6-Diaminoheptanedioate + ATP + UDP-N-acetylmuramoyl-L-alanyl-D-glutamate -> ADP + H+ + Phosphate + UDP-N-acetylmuramoyl-L-alanyl-D-gamma-glutamyl-meso-2,6-diaminopimelate  (cytosol)
   Genes: murE

114. glucose-1-phosphate thymidylyltransferase, EC 2.7.7.24
   dTTP + D-Glucose 1-phosphate + H+ -> dTDPglucose + Diphosphate  (cytosol)
   Genes: (rfbA) or (rffH)

115. dTDPglucose 4,6-dehydratase, EC 4.2.1.46
   dTDPglucose -> dTDP-4-dehydro-6-deoxy-D-glucose + H2O  (cytosol)
   Genes: (rffG) or (rfbB)

116. dTDP-4-amino-4,6-dideoxy-D-glucose transaminase, EC 2.6.1.33
   dTDP-4-dehydro-6-deoxy-D-glucose + L-Glutamate -> 2-Oxoglutarate + dTDP-4-amino-4,6-dideoxy-D-galactose  (cytosol)
   Genes: wecE

117. dTDP-4-amino-4,6-dideoxy-D-glucose acetyltransferase
   Acetyl-CoA + dTDP-4-amino-4,6-dideoxy-D-galactose -> CoA + dTDP-4-acetamido-4,6-dideoxy-D-galactose + H+  (cytosol)
   Genes: rffC

118. dTDP-4-dehydrorhamnose 3,5-epimerase, EC 5.1.3.13
   dTDP-4-dehydro-6-deoxy-D-glucose -> dTDP-4-dehydro-6-deoxy-L-mannose  (cytosol)
   Genes: rfbC

119. dTDP-4-dehydrorhamnose reductase, EC 1.1.1.133
   dTDP-4-dehydro-6-deoxy-L-mannose + H+ + NADPH -> dTDP-L-rhamnose + NADP+  (cytosol)
   Genes: rfbD

120. UTP-glucose-1-phosphate uridylyltransferase (irreversible), EC 2.7.7.9
   D-Glucose 1-phosphate + H+ + UTP -> Diphosphate + UDPglucose  (cytosol)
   Genes: galU

121. UDPglucose 6-dehydrogenase, EC 1.1.1.22
   H2O + 2 NAD+ + UDPglucose -> 3 H+ + 2 NADH + UDP-D-glucuronate  (cytosol)
   Genes: ugd

122. glutamine-fructose-6-phosphate transaminase, EC 2.6.1.16
   D-Fructose 6-phosphate + L-Glutamine -> D-Glucosamine 6-phosphate + L-Glutamate  (cytosol)
   Genes: glmS

123. phosphoglucosamine mutase, EC 5.4.2.10
   D-Glucosamine 1-phosphate <-> D-Glucosamine 6-phosphate  (cytosol)
   Genes: glmM

124. glutamate racemase, EC 5.1.1.3
   D-Glutamate <-> L-Glutamate  (cytosol)
   Genes: murI

125. myo-inositol 1-phosphatase, EC 3.1.3.25
   H2O + 1D-myo-Inositol 1-phosphate -> myo-Inositol + Phosphate  (cytosol)
   Genes: suhB

126. undecaprenyl-diphosphatase, EC 3.6.1.27
   H2O + Undecaprenyl diphosphate -> H+ + Phosphate + Undecaprenyl phosphate  (cytosol)
   Genes: (bacA) or (pgpB) or (ybjG)

127. undecaprenyl-diphosphatase (periplasm), EC 3.6.1.27
   H2O + Undecaprenyl diphosphate -> H+ + Phosphate + Undecaprenyl phosphate  (periplasm)
   Genes: (ybjG) or (pgpB) or (bacA)

128. UDPgalactopyranose mutase, EC 5.4.99.9
   UDPgalactose -> UDP-D-galacto-1,4-furanose  (cytosol)
   Genes: glf

129. GDP-4-dehydro-6-deoxy-D-mannose epimerase
   GDP-4-dehydro-6-deoxy-D-mannose -> GDP-4-oxo-L-fucose  (cytosol)
   Genes: fcl

130. GDP-4-oxo-L-fucose reductase
   GDP-4-oxo-L-fucose + H+ + NADPH -> GDP-L-fucose + NADP+  (cytosol)
   Genes: fcl

131. GDP-mannose mannosyl hydrolase
   GDP-D-mannose + H2O -> GDP + H+ + D-Mannose  (cytosol)
   Genes: gmm

132. GDP-mannose phyrophosphatase
   GDP-D-mannose + H2O -> GMP + 2 H+ + D-Mannose 1-phosphate  (cytosol)
   Genes: nudK

133. mannose-1-phosphate guanylyltransferase (GDP), EC 2.7.7.22
   GDP + H+ + D-Mannose 1-phosphate -> GDP-D-mannose + Phosphate  (cytosol)
   Genes: cpsB

134. GDP-D-mannose dehydratase, EC 4.2.1.47
   GDP-D-mannose -> GDP-4-dehydro-6-deoxy-D-mannose + H2O  (cytosol)
   Genes: gmd

Genes: fabA, fabZ, fabG, fabB, fabF, acpP, aas, wecF, wecA, rffM, ddlA, ddlB, fabI, eutC, eutB, acpH, tesB, fadD, fadK, glmU, rfbA, rffH, galU, fcl, gmm, nudK, glmS, murI, gmd, cpsB, suhB, mraY, glmM, rffC, wecE, rfbC, rfbD, rffG, rfbB, murE, wecC, wecB, murA, murG, murD, murC, murB, bacA, pgpB, ybjG, glf, ugd, murF

Subsystem: Cell Envelope Biosynthesis